One subsystem of Gut microbiome atlas model msp_1205, a genome-scale metabolic model of Comamonas kerstersii (metagenomic species pangenome msp_1205): 14 reactions.
The model file names no subsystems; reactions are grouped by the subsystem or pathway that their identifiers have in BiGG, VMH, KEGG or MetaCyc, so a group may be only a fragment of its pathway.

1. L-2-Aminoadipate:2-oxoglutarate aminotransferase, EC 2.6.1.39
   2-Oxoglutarate + L-2-Aminoadipate <=> L-Glutamate + 2-Oxoadipate  (cytosol)

2. Acetyl-L,L-diaminopimelate aminotransferase, EC 2.6.1.-
   2-Oxoglutarate + N-acetyl-LL-2,6-diaminopimelate <=> L-Glutamate + L-2-Acetamido-6-oxopimelate  (cytosol)

3. N-Succinyl-L-2,6-diaminoheptanedioate:2-ocoglytarate, EC 2.6.1.17
   2-Oxoglutarate + N-Succinyl-L-2,6-diaminopimelate <=> L-Glutamate + N-Succinyl-L-2-amino-6-oxopimelate  (cytosol)

4. Succinyl-CoA:2,3,4,5-tetrahydropyridine-2,6-dicarboxylate, EC 2.3.1.117
   CoA + N-Succinyl-L-2-amino-6-oxopimelate => H2O + Succinyl-CoA + tetrahydrodipicolinate  (cytosol)

5. 2,3,4,5-Tetrahydrodipicolinate:NAD+ oxidoreductase, EC 1.3.1.26
   NAD + tetrahydrodipicolinate <=> NADH + H+ + Dihydrodipicolinate  (cytosol)

6. 2,3,4,5-Tetrahydrodipicolinate:NADP+ oxidoreductase, EC 1.3.1.26
   NADP + tetrahydrodipicolinate <=> NADPH + H+ + Dihydrodipicolinate  (cytosol)

7. Acetyl-CoA:L-2,3,4,5-tetrahydrodipicolinate N2-acetyltransferase, EC 2.3.1.89
   H2O + Acetyl-CoA + tetrahydrodipicolinate <=> CoA + L-2-Acetamido-6-oxopimelate  (cytosol)

8. N6-Acetyl-LL-2,6-diaminoheptanedioate amidohydrolase, EC 3.5.1.47
   H2O + N-acetyl-LL-2,6-diaminopimelate => Acetate + LL-2,6-Diaminopimelate  (cytosol)

9. N-Succinyl-LL-2,6-diaminoheptanedioate amidohydrolase, EC 3.5.1.18
   H2O + N-Succinyl-L-2,6-diaminopimelate <=> Succinate + LL-2,6-Diaminopimelate  (cytosol)

10. LL-2,6-Diaminoheptanedioate 2-epimerase, EC 5.1.1.7
   LL-2,6-Diaminopimelate <=> meso-2,6-Diaminopimelate  (cytosol)

11. meso-2,6-Diaminoheptanedioate carboxy-lyase, EC 4.1.1.20
   H+ + meso-2,6-Diaminopimelate => CO2 + L-Lysine  (cytosol)

12. meso-2,6-diaminoheptanedioate:NADP+ oxidoreductase (deaminating), EC 1.4.1.16
   H2O + NADP + meso-2,6-Diaminopimelate <=> NADPH + NH3 + H+ + L-2-Amino-6-oxopimelate  (cytosol)

13. UDP-N-acetylmuramoyl-L-alanyl-D-glutamate:meso-2,6-, EC 6.3.2.13
   ATP + meso-2,6-Diaminopimelate + UDP-N-acetylmuramoyl-L-alanyl-D-glutamate => ADP + Phosphate + H+ + UDP-N-acetylmuramoyl-L-alanyl-D-gamma-glutamyl-meso-2-6-diaminopimelate  (cytosol)

14. UDP-N-acetylmuramoyl-L-alanyl-D-glutamyl-meso-2,6-, EC 6.3.2.10, 6.3.2.15
   ATP + Ala-Ala + UDP-N-acetylmuramoyl-L-alanyl-D-gamma-glutamyl-meso-2-6-diaminopimelate => ADP + Phosphate + H+ + UDP-N-acetylmuramoyl-L-alanyl-D-glutamyl-6-carboxy-L-lysyl-D-alanyl- D-alanine  (cytosol)

Subsystem: Lysine biosynthesis